Pathway: Biosynthesis of nucleotide sugars - Artemia franciscana
KEGG pathway afra01250
Organism: Artemia franciscana (Eukaryotes > Animals > other Arthropods > Crustaceans)
Derived from the reference map by orthology, which does not show that the pathway is active here.
Only part of this genome's gene assignments is listed here.
Class: Pathway map

UDP-GlcNAc biosynthesis, eukaryotes, Fru-6P => UDP-GlcNAc (module M00892, complete in this genome)
Step 1: D-Fructose 6-phosphate => D-Glucosamine 6-phosphate. L-Glutamine + D-Fructose 6-phosphate <=> L-Glutamate + D-Glucosamine 6-phosphate (R00768, EC 2.6.1.16). Catalysed by glutamine---fructose-6-phosphate transaminase (isomerizing): 136038777.
Step 2: D-Glucosamine 6-phosphate => N-Acetyl-D-glucosamine 6-phosphate. Acetyl-CoA + D-Glucosamine 6-phosphate <=> CoA + N-Acetyl-D-glucosamine 6-phosphate (R02058, EC 2.3.1.4). Catalysed by glucosamine-phosphate N-acetyltransferase: Gnpnat (136027435).
Step 3: N-Acetyl-D-glucosamine 6-phosphate <=> N-Acetyl-alpha-D-glucosamine 1-phosphate (R08193, EC 5.4.2.3). Catalysed by phosphoacetylglucosamine mutase: 136025033, 136025034.
Step 4: N-Acetyl-alpha-D-glucosamine 1-phosphate => UDP-N-acetyl-alpha-D-glucosamine. UTP + N-Acetyl-alpha-D-glucosamine 1-phosphate <=> Diphosphate + UDP-N-acetyl-alpha-D-glucosamine (R00416, EC 2.7.7.23). Catalysed by UDP-N-acetylglucosamine/UDP-N-acetylgalactosamine diphosphorylase: mmy (136033340).

UDP-Glc biosynthesis, Glc => UDP-Glc (module M00549, complete in this genome)
Step 1: alpha-D-Glucose => alpha-D-Glucose 6-phosphate. ATP + alpha-D-Glucose <=> ADP + alpha-D-Glucose 6-phosphate (R01786, EC 2.7.1.1). Catalysed by hexokinase: 136024606, 136025335, 136036915, 136040874, 136043925.
Step 2: alpha-D-Glucose 6-phosphate => D-Glucose 1-phosphate. D-Glucose 1-phosphate <=> alpha-D-Glucose 6-phosphate (R00959, EC 5.4.2.2). Catalysed by phosphoglucomutase: Pgm1 (136033062); phosphoglucomutase / phosphopentomutase: Pgm2a (136031064).
Step 3: D-Glucose 1-phosphate => UDP-glucose. UTP + D-Glucose 1-phosphate <=> Diphosphate + UDP-glucose (R00289, EC 2.7.7.9). Catalysed by UTP--glucose-1-phosphate uridylyltransferase: 136027846, 136028164, 136028627, 136029311, 136029314.

GDP-Man biosynthesis, Man => GDP-Man (module M01015, complete in this genome)
Step 1: D-Mannose => D-Mannose 6-phosphate. ATP + D-Mannose <=> ADP + D-Mannose 6-phosphate (R01326, EC 2.7.1.1). Catalysed by hexokinase: 136024606, 136025335, 136036915, 136040874, 136043925.
Step 2: D-Mannose 6-phosphate <=> D-Mannose 1-phosphate (R01818, EC 5.4.2.8). Catalysed by phosphomannomutase: Pmm2 (136026078).
Step 3: D-Mannose 1-phosphate => GDP-mannose. GTP + D-Mannose 1-phosphate <=> Diphosphate + GDP-mannose (R00885, EC 2.7.7.13). Catalysed by mannose-1-phosphate guanylyltransferase: Gmppa (136028182), Gmppb (136040651).

UDP-Gal biosynthesis, Gal => UDP-Gal (module M00554, complete in this genome)
Step 1: alpha-D-Galactose => alpha-D-Galactose 1-phosphate. ATP + alpha-D-Galactose <=> ADP + alpha-D-Galactose 1-phosphate (R01092, EC 2.7.1.6). Catalysed by galactokinase: 136036487.
Step 2: alpha-D-Galactose 1-phosphate => UDP-alpha-D-galactose. UDP-glucose + alpha-D-Galactose 1-phosphate <=> D-Glucose 1-phosphate + UDP-alpha-D-galactose (R00955, EC 2.7.7.12). Catalysed by UDPglucose--hexose-1-phosphate uridylyltransferase: Galt (136042218).

GDP-L-Fuc biosynthesis, GDP-Man => GDP-L-Fuc (module M01016, complete in this genome)
Step 1: GDP-mannose => GDP-4-dehydro-6-deoxy-D-mannose. GDP-mannose <=> GDP-4-dehydro-6-deoxy-D-mannose + H2O (R00888, EC 4.2.1.47). Catalysed by GDPmannose 4,6-dehydratase: Gmd (136033952).
Step 2: GDP-4-dehydro-6-deoxy-D-mannose => GDP-L-fucose. GDP-L-fucose + NADP+ <=> GDP-4-dehydro-6-deoxy-D-mannose + NADPH + H+ (R05692, EC 1.1.1.271). Catalysed by GDP-L-fucose synthase: Gmer (136027211).

UDP-Xyl/L-Ara biosynthesis, UDP-Glc => UDP-Xyl => UDP-L-Ala (module M00997, partly present)
Step 1: UDP-glucose => UDP-glucuronate. UDP-glucose + H2O + 2 NAD+ <=> UDP-glucuronate + 2 NADH + 2 H+ (R00286, EC 1.1.1.22). Catalysed by UDPglucose 6-dehydrogenase: sgl (136025172).
Step 2: UDP-glucuronate => UDP-D-xylose. UDP-glucuronate <=> UDP-D-xylose + CO2 (R01384, EC 4.1.1.35). Catalysed by UDP-glucuronate decarboxylase: Uxs (136040292).
Step 3: UDP-D-xylose <=> UDP-L-arabinose. Reaction R01473.

Further reactions
N-Acetyl-D-mannosamine 6-phosphate => N-Acetylneuraminate 9-phosphate. N-Acetylneuraminate 9-phosphate + Orthophosphate <=> N-Acetyl-D-mannosamine 6-phosphate + Phosphoenolpyruvate + H2O (R04435, EC 2.5.1.56, 2.5.1.57). Catalysed by sialic acid synthase: NANS (136025080).
N-Acetylneuraminate <=> CMP-N-acetylneuraminate. CTP + N-Acetylneuraminate <=> Diphosphate + CMP-N-acetylneuraminate (R01117, EC 2.7.7.43). Catalysed by N-acylneuraminate/3-deoxy-D-glycero-D-galacto-nononate cytidylyltransferase: Csas (136040085).
D-Fructose 6-phosphate <=> D-Mannose 6-phosphate. D-Mannose 6-phosphate <=> D-Fructose 6-phosphate (R00772, EC 5.3.1.8). Catalysed by mannose-6-phosphate isomerase: Mpi (136039909).
N-Acetyl-alpha-D-galactosamine 1-phosphate => UDP-N-acetyl-D-galactosamine. UTP + N-Acetyl-alpha-D-galactosamine 1-phosphate <=> Diphosphate + UDP-N-acetyl-D-galactosamine (R10183, EC 2.7.7.83). Catalysed by UDP-N-acetylglucosamine/UDP-N-acetylgalactosamine diphosphorylase: mmy.
D-Mannose 6-phosphate => 3-Deoxy-D-glycero-D-galacto-non-2-ulopyranosonate 9-phosphate. Phosphoenolpyruvate + D-Mannose 6-phosphate + H2O <=> 3-Deoxy-D-glycero-D-galacto-non-2-ulopyranosonate 9-phosphate + Orthophosphate (R11439, EC 2.5.1.132). Catalysed by sialic acid synthase: NANS.
3-Deoxy-D-glycero-D-galacto-non-2-ulopyranosonate => CMP-3-deoxy-D-glycero-D-galacto-non-2-ulopyranosonate. CTP + 3-Deoxy-D-glycero-D-galacto-non-2-ulopyranosonate <=> Diphosphate + CMP-3-deoxy-D-glycero-D-galacto-non-2-ulopyranosonate (R11441, EC 2.7.7.92). Catalysed by N-acylneuraminate/3-deoxy-D-glycero-D-galacto-nononate cytidylyltransferase: Csas.
myo-Inositol => D-Glucuronate. myo-Inositol + Oxygen <=> D-Glucuronate + H2O (R01184, EC 1.13.99.1). Catalysed by inositol oxygenase: 136040260.
N-Acetyl-D-glucosamine => N-Acetyl-D-glucosamine 6-phosphate. ATP + N-Acetyl-D-glucosamine <=> ADP + N-Acetyl-D-glucosamine 6-phosphate (R01201, EC 2.7.1.59). Catalysed by N-acetylglucosamine kinase: 136027475.
UDP-glucose <=> UDP-alpha-D-galactose (R00291, EC 5.1.3.2). Catalysed by UDP-glucose 4-epimerase: 136037164.
L-Fucose 1-phosphate => GDP-L-fucose. GTP + L-Fucose 1-phosphate <=> Diphosphate + GDP-L-fucose (R01951, EC 2.7.7.30). Catalysed by fucose-1-phosphate guanylyltransferase: 136025229.
alpha-D-Glucose 6-phosphate <=> D-Fructose 6-phosphate (R13199, EC 5.3.1.9). Catalysed by glucose-6-phosphate isomerase: Pgi (136037769).
D-Fructose => D-Fructose 6-phosphate. ATP + D-Fructose <=> ADP + D-Fructose 6-phosphate (R00760, EC 2.7.1.1). Catalysed by hexokinase: 136024606, 136025335, 136036915, 136040874, 136043925.
D-Glucosamine => D-Glucosamine 6-phosphate. ATP + D-Glucosamine <=> ADP + D-Glucosamine 6-phosphate (R01961, EC 2.7.1.1). Catalysed by hexokinase: 136024606, 136025335, 136036915, 136040874, 136043925.
N-Acetyl-D-galactosamine => N-Acetyl-alpha-D-galactosamine 1-phosphate. N-Acetyl-D-galactosamine + ATP <=> N-Acetyl-alpha-D-galactosamine 1-phosphate + ADP (R08967, EC 2.7.1.157). Catalysed by N-acetylgalactosamine kinase: 136043837, 136043841.

Modules complete in this genome
UDP-Glc biosynthesis, Glc => UDP-Glc (M00549)
UDP-Gal biosynthesis, Gal => UDP-Gal (M00554)
UDP-GlcNAc biosynthesis, eukaryotes, Fru-6P => UDP-GlcNAc (M00892)
GDP-L-Fuc biosynthesis, GDP-Man => GDP-L-Fuc (M01016)
UDP-GlcNAc biosynthesis, GlcNAc => UDP-GlcNAc (M01003)
GDP-Man biosynthesis, Man => GDP-Man (M01015)
GDP-Man biosynthesis, Fru-6P => GDP-Man (M01000)
